Folate biosynthesis in Lactiplantibacillus plantarum
Subsystem of Lactobacillus plantarum strain 1 (Tjmoutinho/Lactobacillus), a genome-scale metabolic model of Lactiplantibacillus plantarum. It holds 10 reactions and 8 genes.
The model file names no subsystems; reactions are grouped by the subsystem or pathway that their identifiers have in BiGG, VMH, KEGG or MetaCyc, so a group may be only a fragment of its pathway.

1. 2-amino-4-hydroxy-6-(D-erythro-1,2,3-trihydroxypropyl)-7,8-dihydropteridine glycolaldehyde-lyase, EC 4.1.2.25
   Dihydroneopterin <-> Glycolaldehyde + 6-hydroxymethyl dihydropterin  (cytosol)
   Genes: 1590_._271_._peg_._2975

2. ATP:2-amino-4-hydroxy-6-hydroxymethyl-7,8-dihydropteridine 6'-pyrophosphotransferase, EC 2.7.6.3
   ATP + 6-hydroxymethyl dihydropterin <-> AMP + H+ + 2-Amino-4-hydroxy-6-hydroxymethyl-7-8-dihydropteridinediphosphate  (cytosol)
   Genes: 1590_._271_._peg_._2974

3. 2-amino-4-hydroxy-6-hydroxymethyl-7,8-dihydropteridine-diphosphate:4-aminobenzoate 2-amino-4-hydroxydihydropteridine-6-methenyltransferase, EC 2.5.1.15
   ABEE + 2-Amino-4-hydroxy-6-hydroxymethyl-7-8-dihydropteridinediphosphate -> PPi + H+ + Dihydropteroate  (cytosol)
   Genes: 1590_._271_._peg_._2970 or 1590_._271_._peg_._1916

4. 2-amino-4-hydroxy-6-hydroxymethyl-7,8-dihydropteridine:4-aminobenzoate 2-amino-4-hydroxydihydropteridine-6-methenyltransferase, EC 2.5.1.15
   ABEE + 6-hydroxymethyl dihydropterin <-> H2O + Dihydropteroate  (cytosol)
   Genes: 1590_._271_._peg_._2970 or 1590_._271_._peg_._1916

5. 7,8-dihydropteroate:L-glutamate ligase (ADP-forming), EC 6.3.2.12, 6.3.2.17
   ATP + L-Glutamate + Dihydropteroate -> ADP + Phosphate + H+ + Dihydrofolate  (cytosol)
   Genes: (1590_._271_._peg_._2163 or 1590_._271_._peg_._2972) and (1590_._271_._peg_._2163 or 1590_._271_._peg_._2972)

6. GTP 8,9-hydrolase, EC 3.5.4.16
   H2O + GTP -> Formamidopyrimidine nucleoside triphosphate  (cytosol)
   Genes: 1590_._271_._peg_._2973 or 1590_._271_._peg_._2998

7. formamidopyrimidine nucleoside triphosphate amidohydrolase, EC 3.5.4.16
   H2O + Formamidopyrimidine nucleoside triphosphate <-> Formate + H+ + 2,5-Diaminopyrimidine nucleoside triphosphate  (cytosol)
   Genes: 1590_._271_._peg_._2973 or 1590_._271_._peg_._2998

8. 2,5-Diaminopyrimidine nucleoside triphosphate mutase, EC 3.5.4.16
   2,5-Diaminopyrimidine nucleoside triphosphate <-> 2,5-Diamino-6-(5'-triphosphoryl-3',4'-trihydroxy-2'-oxopentyl)- amino-4-oxopyrimidine  (cytosol)
   Genes: 1590_._271_._peg_._2973 or 1590_._271_._peg_._2998

9. 2-Amino-4-hydroxy-6-(erythro-1,2,3-trihydroxypropyl) dihydropteridine triphosphate hydrolase, EC 3.5.4.16
   2,5-Diamino-6-(5'-triphosphoryl-3',4'-trihydroxy-2'-oxopentyl)- amino-4-oxopyrimidine -> H2O + 7,8-Dihydroneopterin 3'-triphosphate  (cytosol)
   Genes: 1590_._271_._peg_._2973 or 1590_._271_._peg_._2998

10. Tetrahydrofolate:L-glutamate gamma-ligase (ADP-forming), EC 6.3.2.17
   ATP + L-Glutamate + Tetrahydrofolate -> ADP + Phosphate + H+ + THF-L-glutamate  (cytosol)
   Genes: (1590_._271_._peg_._2163 or 1590_._271_._peg_._2972) and (1590_._271_._peg_._2163 or 1590_._271_._peg_._2972)